252583.6 (emmamglass/ProbioticsAndWomensHealth): Butirosin and neomycin biosynthesis
Organism: Vibrio ezurae
3 reactions and 4 genes.
The model file names no subsystems; reactions are grouped by the subsystem or pathway that their identifiers have in BiGG, VMH, KEGG or MetaCyc, so a group may be only a fragment of its pathway.
Identifiers like vbr:A6E01_16885 are KEGG genes, often of other species, which seem to stand in for this genome's matching genes.

1. R08911, EC 5.1.3.-
   Butirosin B ⇌ Butirosin A  (cytosol)
   Genes: ag:BAE07070

2. FMN reductase, EC 1.5.1.-, 1.5.1.29, 1.5.1.38
   FMN + NADPH + H+ ⇌ FMNH2 + NADP  (cytosol)
   Genes: vbr:A6E01_16885

3. FMNH2:NAD+ oxidoreductase, EC 1.5.1.-, 1.5.1.29, 1.5.1.39
   NAD + FMNH2 ⇌ NADH + FMN + H+  (cytosol)
   Genes: vbr:A6E01_12780 or law:LACWKB8_0276